One subsystem of AGORA2 Helicobacter pylori Hp A 9, a genome-scale metabolic model of Helicobacter pylori Hp A 9, version 2.01: 3 reactions and 3 genes.
Reactions are grouped by the subsystem they have in other AGORA2 strains.

1. CMP-N-acetylneuraminate:alpha-N-acetylneuraminyl-2,3-beta-D-galactoside alpha-2,8-N-acetylneuraminyltransferase
   CMP-N-acetyl-beta-neuraminate(2-) + alpha-N-acetylneuraminosyl-(2->3)-beta-D-galactosyl-(1->4)-beta-D-glucosylceramide(1-) <-> CMP + GD3 + H+  (cytoplasm)
   Genes: AYS31_RS05625

2. CMP-N-acetylneuraminate:alpha-N-acetylneuraminyl-2,3-beta-D-galactoside alpha-2,8-N-acetylneuraminyltransferase
   alpha-N-Acetylneuraminyl-2,3-beta-D-galactosyl-R + CMP-N-acetyl-beta-neuraminate(2-) <-> alpha-N-Acetylneuraminyl-2,8-alpha-N-acetylneuraminyl-2,3-beta-D- galactosyl-R + CMP + H+  (cytoplasm)
   Genes: AYS31_RS05625

3. UDP-alpha-D-galactose:D-galactosyl-(1->4)-beta-D-glucosyl-R 3-beta-galactosyltransferase
   D-Galactosyl-1,4-beta-D-glucosyl-R + UDP-D-galactose(2-) <-> D-Galactosyl-1,3-beta-D-galactosyl-1,4-beta-D-glucosyl-R + H+ + UDP  (cytoplasm)
   Genes: WP_001142227.1 or AYS31_RS03270

Subsystem: N-glycan degradation